Phenylalanine, tyrosine and tryptophan biosynthesis in Leptotrichia trevisanii
Subsystem of 109328.8 (emmamglass/ProbioticsAndWomensHealth), a genome-scale metabolic model of Leptotrichia trevisanii. It holds 17 reactions and 18 genes.
The model file names no subsystems; reactions are grouped by the subsystem or pathway that their identifiers have in BiGG, VMH, KEGG or MetaCyc, so a group may be only a fragment of its pathway.
Gene identifiers with a prefix, such as yal:AT01_3326, appear to be sequence matches in KEGG and can belong to other species.

1. L-Arogenate hydro-lyase (decarboxylating) (rxn19253_c), EC 4.2.1.51, 4.2.1.91
   H+ + Pretyrosine → CO2 + L-Phenylalanine + H2O  (cytosol)
   Genes: yal:AT01_3326 or lte:JMUB4039_1823 or fva:FV113G1_16900 or ful:C4N20_13790

2. ATP:shikimate 3-phosphotransferase (rxn38710_c), EC 2.7.1.71
   Shikimate + ATP ⇌ 3-phosphoshikimate + ADP + H+  (cytosol)
   Genes: lte:JMUB4039_1829

3. 3-Phosphoshikimate 1-Carboxyvinyltransferase (rxn33166_c), EC 2.5.1.19
   Phosphoenolpyruvate + 3-phosphoshikimate → Phosphate + 5-O--1-Carboxyvinyl-3-phosphoshikimate  (cytosol)
   Genes: lte:JMUB4039_0356 or rar:RIA_1481

4. Chorismate Synthase (rxn32460_c), EC 4.2.3.5
   5-O--1-Carboxyvinyl-3-phosphoshikimate → Phosphate + Chorismate  (cytosol)
   Genes: lte:JMUB4039_0357

5. Chorismate Mutase (rxn33299_c), EC 5.4.99.5
   Chorismate → Prephenate  (cytosol)
   Genes: jar:G7057_06415 or lte:JMUB4039_1823

6. Prephenate Dehydratase (rxn33346_c), EC 4.2.1.51, 4.2.1.91
   Prephenate + H+ → Phenylpyruvate + H2O + CO2  (cytosol)
   Genes: yal:AT01_3326 or lte:JMUB4039_1823 or fva:FV113G1_16900 or ful:C4N20_13790

7. L-arogenate:2-oxoglutarate aminotransferase (rxn37694_c), EC 2.6.1.57, 2.6.1.78
   Oxaloacetate + Pretyrosine ⇌ L-Aspartate + Prephenate  (cytosol)
   Genes: mdv:C5Q96_00430

8. Prephenate Dehydrogenase (rxn33078_c), EC 1.3.1.12
   NAD + Prephenate → NADH + CO2 + p-hydroxyphenylpyruvate  (cytosol)
   Genes: lte:JMUB4039_0348

9. ANS (rxn38043_c), EC 4.1.3.27
   L-Glutamine + Chorismate → Anthranilate + Pyruvate + L-Glutamate + H+  (cytosol)
   Genes: bba:Bd0234

10. ANPRT (rxn38274_c), EC 2.4.2.18
   Anthranilate + PRPP → N-5-phosphoribosyl-anthranilate + PPi + H+  (cytosol)
   Genes: daa:AKL17_1428

11. Chorismate Pyruvate-Lyase (Amino-Accepting; Anthranilate-Forming) (rxn32242_c), EC 4.1.3.27
   NH3 + Chorismate → H2O + Pyruvate + H+ + Anthranilate  (cytosol)
   Genes: bba:Bd0234

12. Shikimate 5-Dehydrogenase (rxn27110_c), EC 1.1.1.25, 1.1.1.282
   NADP + Shikimate ⇌ 3-Dehydroshikimate + NADPH + H+  (cytosol)
   Genes: lte:JMUB4039_1825

13. 3-DEHYDROQUINATE-DEHYDRATASE-RXN (rxn30580_c), EC 4.2.1.10
   5-Dehydroquinate ⇌ H2O + 3-Dehydroshikimate  (cytosol)
   Genes: lte:JMUB4039_1830

14. Dahpsyn-Rxn.N (rxn38069_c), EC 2.5.1.54, 4.1.2.15
   H2O + Phosphoenolpyruvate + D-Erythrose4-phosphate → DAHP + Phosphate  (cytosol)
   Genes: lhf:JCM16775_0431

15. 3-Dehydroquinate-Synthase-Rxn.D (rxn32559_c), EC 4.2.3.4
   DAHP → 5-Dehydroquinate + Phosphate  (cytosol)
   Genes: lhg:JMUB5056_0398

16. (1S,2R)-1-C-(Indol-3-Yl)Glycerol 3-Phosphate D-Glyceraldehyde-3-Phosphate-Lyase (rxn33281_c), EC 4.1.2.8, 4.2.1.20
   Indoleglycerol phosphate ⇌ indol + Glyceraldehyde3-phosphate  (cytosol)
   Genes: lte:JMUB4039_1112

17. L-Serine hydro-lyase (adding indoleglycerol-phosphate) (rxn30979_c), EC 4.2.1.122, 4.2.1.20
   L-Serine + indol → L-Tryptophan + H2O  (cytosol)
   Genes: lte:JMUB4039_1112